# DNA replication - Rhizobium sp. K102
KEGG pathway rhik03030
Organism: Rhizobium sp. K102 (Prokaryotes > Bacteria > Alphaproteobacteria > Rhizobium)
Genes are placed on KEGG's reference pathway by orthology. The organism may not use every step.
Only part of this genome's gene assignments is listed here.
Class: Genetic Information Processing > Replication and repair

Genes
* ligA (MHI61_09210): DNA ligase (NAD+) [K01972; EC 6.5.1.2]
* dnaG (MHI61_08640): DNA primase [K02316; EC 2.7.7.101]
* polA (MHI61_23000): DNA polymerase I [K02335; EC 2.7.7.7]
* dnaE (MHI61_15345): DNA polymerase III subunit alpha [K02337; EC 2.7.7.7]
* dnaN (MHI61_22115): DNA polymerase III subunit beta [K02338; EC 2.7.7.7]
* MHI61_16110: DNA polymerase III subunit chi [K02339; EC 2.7.7.7]
